Anthocyanin biosynthesis in Latilactobacillus curvatus
Subsystem of Lactobacillus curvatus strain RI-198 (Tjmoutinho/Lactobacillus), a genome-scale metabolic model of Latilactobacillus curvatus. It holds 6 reactions and 1 gene.
The model file names no subsystems; reactions are grouped by the subsystem or pathway that their identifiers have in BiGG, VMH, KEGG or MetaCyc, so a group may be only a fragment of its pathway.

1. hydroxycinnamoyl-CoA:anthocyanidin 3,5-diglucoside 5-O-glucoside-6'''-O-hydroxycinnamoyltransferase (rxn07670_c), EC 2.3.1.153
   4-Coumaroyl-CoA + Pelargonin ⇌ CoA + Pelargonidin 3-O-beta-D-glucoside 5-O-(6-coumaroyl-beta-D-glucoside)  (cytosol)
   Genes: 28038__SBML_DOT!SBML_DOT__peg_._1188

2. hydroxycinnamoyl-CoA:anthocyanidin 3,5-diglucoside 5-O-glucoside-6'''-O-hydroxycinnamoyltransferase (rxn07721_c), EC 2.3.1.153
   Caffeoyl-CoA + Cyanin ⇌ CoA + Cyanidin 3-glucoside 5-caffeoylglucoside  (cytosol)
   Genes: 28038__SBML_DOT!SBML_DOT__peg_._1188

3. hydroxycinnamoyl-CoA:anthocyanidin 3,5-diglucoside 5-O-glucoside-6'''-O-hydroxycinnamoyltransferase (rxn07734_c), EC 2.3.1.153
   Caffeoyl-CoA + Delphin ⇌ CoA + Delphinidin 3-glucoside 5-caffoyl-glucoside  (cytosol)
   Genes: 28038__SBML_DOT!SBML_DOT__peg_._1188

4. hydroxycinnamoyl-CoA:anthocyanidin 3,5-diglucoside 5-O-glucoside-6'''-O-hydroxycinnamoyltransferase (rxn07673_c), EC 2.3.1.153
   4-Coumaroyl-CoA + Delphin ⇌ CoA + Delphinidin 3-O-beta-D-glucoside 5-O-(6-coumaroyl-beta-D-glucoside)  (cytosol)
   Genes: 28038__SBML_DOT!SBML_DOT__peg_._1188

5. hydroxycinnamoyl-CoA:anthocyanidin 3,5-diglucoside 5-O-glucoside-6'''-O-hydroxycinnamoyltransferase (rxn07720_c), EC 2.3.1.153
   Caffeoyl-CoA + Pelargonin ⇌ CoA + Pelargonidin 3-glucoside 5-caffeoylglucoside  (cytosol)
   Genes: 28038__SBML_DOT!SBML_DOT__peg_._1188

6. hydroxycinnamoyl-CoA:anthocyanidin 3,5-diglucoside 5-O-glucoside-6'''-O-hydroxycinnamoyltransferase (rxn07672_c), EC 2.3.1.153
   4-Coumaroyl-CoA + Cyanin ⇌ CoA + Cyanidin 3-O-beta-D-glucoside 5-O-(6-coumaroyl-beta-D-glucoside)  (cytosol)
   Genes: 28038__SBML_DOT!SBML_DOT__peg_._1188